Path2Models BMID000000140932: Biotin metabolism
Organism: Niastella koreensis (strain DSM 17620 / KACC 11465 / GR20-10)
14 reactions and 17 genes.
The model assigns no subsystems; reactions are grouped by the KEGG pathway of their KEGG reaction, so a group may be only a fragment of its pathway. Arrows are two-way because the pipeline did not curate directions.

- H(+) + AMP + Holo-[carboxylase] <-> biotinyl-5'-AMP + Apo-[carboxylase] in the intracellular. Biotinyl-5'-AMP:apo-[carboxylase] ligase (AMP-forming) (EC 6.3.4.10, 6.3.4.11, 6.3.4.15, 6.3.4.9), encoded by Niako_5768.
- H(+) + ATP + biotin <-> diphosphate(3-) + biotinyl-5'-AMP in the intracellular. biotin:CoA ligase (AMP-forming) (EC 6.2.1.11, 6.3.4.10, 6.3.4.11, 6.3.4.15, 6.3.4.9), encoded by Niako_5768.
- diphosphate(3-) + AMP + pimeloyl-CoA(5-) <-> CoA + pimelate(2-) + ATP in the intracellular. 6-Carboxyhyxanoate:CoA ligase (AMP-forming) (EC 6.2.1.14), encoded by MetaCyc_GHC3_1555_MONOMER.
- 2 H(+) + dethiobiotin(1-) + 2 S-adenosyl-L-methionine + 2 e(-) + a sulfur acceptor <-> biotin + 2 5'-deoxyadenosine + 2 L-methionine zwitterion in the intracellular. dethiobiotin:sulfur sulfurtransferase (EC 2.8.1.6), encoded by Niako_3683.
- 3 H(+) + dethiobiotin(1-) + ADP + phosphate <-> 7,8-diaminononanoate cation + CO(2) + ATP in the intracellular. 7,8-Diaminononanoate:carbon-dioxide cyclo-ligase (EC 6.3.3.3), encoded by Niako_0916 or MetaCyc_GHC3_924_MONOMER.
- H(+) + L-alanine zwitterion + pimeloyl-CoA(5-) <-> 8-amino-7-oxononanoic acid zwitterion + CoA + CO(2) in the intracellular. 6-Carboxyhexanoyl-CoA:L-alanine C-carboxyhexanoyltransferase (decarboxylating) (EC 2.3.1.47), encoded by Niako_1537 or MetaCyc_GHC3_1555_MONOMER.
- 8-amino-7-oxononanoic acid zwitterion + S-adenosyl-L-methionine <-> 7,8-diaminononanoate cation + S-adenosyl-4-methylthio-2-oxobutanoate in the intracellular. S-Adenosyl-L-methionine:8-amino-7-oxononanoate aminotransferase (EC 2.6.1.62), encoded by Niako_0958 or MetaCyc_GHC3_967_MONOMER.
- 8-amino-7-oxononanoic acid zwitterion + CO(2) + holo-[acyl-carrier protein] <-> Pimelyl-[acyl-carrier protein] + L-alanine zwitterion in the intracellular. RXN-11484.c (EC 2.3.1.47), encoded by Niako_1537.
- CO(2) + holo-[acyl-carrier protein] + 3-Ketopimeloyl-[acp] methyl ester <-> carboxyacetyl-[acyl-carrier protein] + Glutaryl-[acp] methyl ester in the intracellular. glutaryl-[acp]-methyl-ester:malonyl-[acyl-carrier protein] C-acyltransferase (decarboxylating) (EC 2.3.1.179, 2.3.1.41), encoded by Niako_1559 or Niako_5641.
- H(+) + NADPH + Enoylglutaryl-[acp] methyl ester <-> NADP(+) + Glutaryl-[acp] methyl ester in the intracellular. glutaryl-[acp]-methyl-ester:NADP+ oxidoreductase (EC 1.3.1.10), encoded by Niako_5480.
- H(+) + NADPH + 3-Ketoglutaryl-[acp] methyl ester <-> NADP(+) + 3-Hydroxyglutaryl-[acp] methyl ester in the intracellular. 3-hydroxyglutaryl-[acp]-methyl-ester:NADP+ oxidoreductase (EC 1.1.1.100), encoded by Niako_4559 or Niako_4912 or Niako_5218 or Niako_6081 or Niako_6701 or Niako_6814.
- H(+) + NADPH + 3-Ketopimeloyl-[acp] methyl ester <-> NADP(+) + 3-Hydroxypimeloyl-[acp] methyl ester in the intracellular. 3-hydroxypimeloyl-[acp]-methyl-ester:NADP+ oxidoreductase (EC 1.1.1.100), encoded by Niako_4559 or Niako_4912 or Niako_5218 or Niako_6081 or Niako_6701 or Niako_6814.
- H(+) + NADPH + Enoylpimeloyl-[acp] methyl ester <-> Pimelyl-[acyl-carrier protein] methyl ester + NADP(+) in the intracellular. pimelyl-[acyl-carrier protein]-methyl-ester:NADP+ oxidoreductase (EC 1.3.1.10), encoded by Niako_5480.
- CO(2) + holo-[acyl-carrier protein] + 3-Ketoglutaryl-[acp] methyl ester <-> carboxyacetyl-[acyl-carrier protein] + Malonyl-[acp] methyl ester in the intracellular. malonyl-[acyl-carrier protein]-methyl-ester:malonyl-[acyl-carrier protein] C-acyltransferase (EC 2.3.1.179, 2.3.1.41), encoded by Niako_1559 or Niako_5641.

Genes: Niako_5768, Niako_3683, Niako_0916, MetaCyc_GHC3_924_MONOMER, Niako_0958, MetaCyc_GHC3_967_MONOMER, Niako_1537, MetaCyc_GHC3_1555_MONOMER, Niako_4559, Niako_4912, Niako_5218, Niako_6081, Niako_6701, Niako_6814, Niako_5480, Niako_1559, Niako_5641